Lipopolysaccharide biosynthesis in Bacillus cereus VD148
Subsystem of AGORA2 Bacillus cereus VD148, a genome-scale metabolic model of Bacillus cereus VD148, version 2.01. It holds 3 reactions and 4 genes.

1. D-glycero-D-manno-heptose 1,7-bisphosphate phosphatase, EC 3.1.3.82, 3.1.3.83
   D-Glycero-D-manno-heptose 1,7-bisphosphate + H2O => D-Glycero-D-manno-heptose 1-phosphate + phosphate  (cytosol)
   Genes: IK3_RS16550

2. 3-deoxy-manno-octulosonate cytidylyltransferase, EC 2.7.7.38
   CTP + 3-Deoxy-D-manno-2-octulosonate => CMP-3-deoxy-D-manno-octulosonate + Diphosphate  (cytosol)
   Genes: IK3_RS08540 or WP_000813595.1

3. dTDP-4-dehydrorhamnose reductase, reversible, EC 1.1.1.133
   dTDP-4-dehydro-6-deoxy-L-mannose(2-) + H+ + NADPH <=> dTDP-L-rhamnose + NADP+  (cytosol)
   Genes: IK3_RS21370 or IK3_RS21370